AGORA 1.03 Stoquefichus massiliensis AP9: genome-scale metabolic model of Stoquefichus massiliensis AP9
AGORA reconstructs the metabolism of human gut microbes semi-automatically (Magnusdottir et al. 2017, PMID 27893703).

The model has 1177 reactions, 1064 metabolites and 786 genes. Metabolites by compartment: cytosol 943, extracellular space 121.

Subsystems (reactions, genes):
- Glycerophospholipid metabolism: 187, 25
- Transport, extracellular: 134, 179
- Exchange/demand reaction: 130, 113
- Fatty acid synthesis: 114, 9
- Cell wall biosynthesis: 58, 30
- Nucleotide interconversion: 54, 39
- Glycolysis/gluconeogenesis: 32, 86
- Starch and sucrose metabolism: 23, 23
- Pyrimidine synthesis: 23, 22
- Valine, leucine, and isoleucine metabolism: 21, 11
- Pyruvate metabolism: 18, 26
- Arginine and proline metabolism: 18, 19
- Peptide metabolism: 18, 4
- Methionine and cysteine metabolism: 17, 20
- Folate metabolism: 16, 12
- Glycine, serine, alanine, and threonine metabolism: 16, 21
- Pentose phosphate pathway: 16, 22
- Ubiquinone and other terpenoid-quinone biosynthesis: 14, 5
- Histidine metabolism: 14, 20
- Terpenoid backbone biosynthesis: 14, 8
- Aminosugar metabolism: 13, 19
- Citric acid cycle: 13, 9
- NAD metabolism: 13, 9
- Purine synthesis: 11, 11
- Fructose and mannose metabolism: 11, 18
- CoA synthesis: 10, 9
- Purine catabolism: 10, 8
- Pentose and glucuronate interconversions: 10, 15
- Alanine and aspartate metabolism: 10, 20
- Lysine metabolism: 8, 9
- Phenylalanine metabolism: 8, 8
- Glyoxylate and dicarboxylate metabolism: 8, 9
- Propanoate metabolism: 7, 12
- Pyrimidine catabolism: 7, 7
- Thiamine metabolism: 7, 8
- Vitamin B6 metabolism: 6, 5
- Urea cycle: 6, 6
- Tryptophan metabolism: 6, 5
- Tyrosine metabolism: 5, 9
- Vitamin B12 metabolism: 5, 0
- Vitamin B2 metabolism: 5, 4
- Galactose metabolism: 5, 8
- Plant polysaccharide degradation: 5, 2
- Glutamate metabolism: 5, 9
- Nucleotide salvage pathway: 4, 3
- beta-Alanine metabolism: 3, 2
- Reactions with no subsystem: 3, 8
- Cholesterol metabolism: 3, 2
- Aminobenzoate degradation: 2, 2
- Fatty acid oxidation: 2, 3
- Glutathione metabolism: 2, 4
- Biotin metabolism: 2, 3
- Nucleotide sugar metabolism: 2, 3
- Lipopolysaccharide biosynthesis: 2, 4
- ROS detoxification: 2, 4
- Sulfur metabolism: 2, 3
- Unassigned: 2, 3
- Phosphonate and phosphinate metabolism: 1, 1
- Benzoate degradation: 1, 1
- Ascorbate and aldarate metabolism: 1, 2
- tRNA Charging: 1, 2
- Biosynthesis of siderophore group nonribosomal peptides: 1, 1
- Squalene and cholesterol synthesis: 1, 1
- O-Glycan degradation: 1, 9
- Aminophosphonate metabolism: 1, 1
- Oxidative phosphorylation: 1, 3
- Miscellaneous: 1, 0
- Vitamin A metabolism: 1, 1
- Carbon fixation in photosynthetic organisms: 1, 6
- Selenoamino acid metabolism: 1, 1
- Steroid metabolism: 1, 1
- Bile acid synthesis: 1, 1

Biomass reaction biomass023: 0.0079397 10-Formyltetrahydrofolate + 0.0079397 2-Demethylmenaquinone 8 + 0.0079397 5-Methyltetrahydrofolate + 0.0079397 acyl carrier protein + 0.0018061 Peptidoglycan polymer (n subunits) + 0.0079397 Adenosylcobalamin + 0.0018061 Anteisoheptadecanoyllipoteichoic acid (n=24), linked, unsubstituted + 0.0018061 Anteisoheptadecanoyllipoteichoic acid (n=24), linked, N-acetyl-D-glucosamine + 0.0018061 Anteisoheptadecanoyllipoteichoic acid (n=24), linked, D-alanine substituted + 0.0018061 Anteisoheptadecanoyllipoteichoic acid (n=24), linked, glucose substituted + 0.26756 L-alanine + 0.0079397 S-Adenosyl-L-methionine + 0.1934 L-argininium(1+) + 0.14833 L-asparagine + 0.14833 L-aspartate(1-) + 41.2914 ATP + 0.0079397 calcium(2+) + 0.0079397 Chloride + 0.0085871 cardiolipin (tetraoctadecanoyl, n-C18:0) + 0.0085871 cardiolipin (14-methyl-hexadecanoyl, anteiso-C17) + 0.0085871 cardiolipin (15-methyl-hexadecanoyl, iso-C17) + 0.0079397 Coenzyme A + 0.0079397 Co2+ + 0.026124 CTP + 0.0079397 Cu2+ + 0.056954 L-cysteine + 0.018676 dATP + 0.0082031 dCTP + 0.0082031 dGTP + DNA replication + 0.018676 dTTP + 0.0079397 Flavin adenine dinucleotide oxidized + 0.0079397 Fe2+ + 0.0079397 Fe3+ + 0.26101 L-glutamine + 0.26101 L-glutamate(1-) + 0.40933 Glycine + 0.0018061 glycerol teichoic acid (n=45), linked, unsubstituted + 0.0018061 glycerol teichoic acid (n=45), linked, D-ala substituted + 0.0018061 glycerol teichoic acid (n=45), linked, glucose substituted + 0.0079397 Reduced glutathione + 0.042403 GTP + 41.257 proton + 0.081948 L-histidine + 0.0018061 Isoheptadecanoyllipoteichoic acid (n=24), linked, unsubstituted + 0.0018061 Isoheptadecanoyllipoteichoic acid (n=24), linked, N-acetyl-D-glucosamine + 0.0018061 Isoheptadecanoyllipoteichoic acid (n=24), linked, D-alanine substituted + 0.0018061 Isoheptadecanoyllipoteichoic acid (n=24), linked, glucose substituted + 0.27043 L-isoleucine + 0.0079397 potassium + 0.34746 L-leucine + 0.3237 L-lysinium(1+) + 0.1135 L-methionine + 0.0079397 magnesium + 0.0079397 Mn2+ + 0.0079397 Menaquinone 8 + 0.0079397 Nicotinamide adenine dinucleotide + 0.0079397 Nicotinamide adenine dinucleotide phosphate + 0.0085871 phosphatidylethanolamine (dioctadecanoyl, n-C18:0) + 0.0085871 Phosphatidylethanolamine (14-methyl-hexadecanoyl, anteiso-C17) + 0.0085871 Phosphatidylethanolamine (15-methyl-hexadecanoyl, iso-C17) + 0.0085871 Phosphatidylglycerol (dioctadecanoyl, n-C18:0) + 0.0085871 Phosphatidylglycerol (14-methyl-hexadecanoyl, anteiso-C17) + 0.0085871 Phosphatidylglycerol (15-methyl-hexadecanoyl, iso-C17) + 0.17619 L-phenylalanine + 0.0079397 Protoheme + 0.16103 L-proline + Protein biosynthesis + 0.0079397 Putrescine + 0.0079397 Pyridoxal 5-phosphate + 0.0079397 Ubiquinone-8 + 0.0079397 Riboflavin + RNA transcription + 0.21675 L-serine + 0.0079397 Siroheme + 0.0079397 sulfate + 0.0079397 Spermidine + 0.0018061 Stearoyllipoteichoic acid (n=24), linked, unsubstituted + 0.0018061 Stearoyllipoteichoic acid (n=24), linked, N-acetyl-D-glucosamine + 0.0018061 Stearoyllipoteichoic acid (n=24), linked, D-alanine substituted + 0.0018061 Stearoyllipoteichoic acid (n=24), linked, glucose substituted + 0.0018061 minor teichoic acid (acetylgalactosamine glucose phosphate, n=30) + 0.0079397 5,6,7,8-Tetrahydrofolate + 0.0079397 Thiamine diphosphate + 0.18684 L-threonine + 0.054496 L-tryptophan + 0.11104 L-tyrosine + 0.0018061 Undecaprenyl diphosphate + 0.028225 UTP + 0.30772 L-valine + 0.0079397 Zinc => 0.0072242 Peptidoglycan polymer (n-1 subunits) + 41.257 ADP + 0.0079397 apoprotein + Produced biomass + 0.0079397 Cobinamide + 0.0079397 5,6-Dimethylbenzimidazole + 45.354 Water + 41.2491 hydrogenphosphate + 0.1849 Diphosphate